GCA_000010425.1 (dienerlab/2026_strain_course): incomplete reductive TCA cycle
Organism: an organism or community that the file does not name
10 reactions and 3 genes.

- L-Malate <-> H2O + Fumarate in the cytosol. (S)-malate hydro-lyase (fumarate-forming) (EC 4.2.1.2), no gene assigned. KEGG R01082; MetaNetX MNXR99705.
- Fumarate + Menaquinol 8 -> Succinate + Menaquinone 8 in the cytosol. fumarate reductase (EC 1.3.5.1), encoded by AP009256_1_613.
- ATP + CoA + Succinate <-> Phosphate + ADP + Succinyl-CoA in the cytosol. Succinate:CoA ligase (ADP-forming) (EC 6.2.1.5), encoded by AP009256_1_835 and AP009256_1_836. KEGG R00405; MetaNetX MNXR104635.
- Succinate + Ubiquinone-8 -> Fumarate + Ubiquinol-8 in the cytosol. fumarate reductase complex (i.e. FRD, involved in anaerobic respiration, repressed in aerobic respiration) (EC 1.3.5.1), encoded by AP009256_1_613.
- Fumarate + 2-Demethylmenaquinol 8 -> Succinate + 2-Demethylmenaquinone 8 in the cytosol. fumarate reductase (EC 1.3.5.1), encoded by AP009256_1_613.
- Succinate + Ubiquinone-6 -> Fumarate + Ubiquinol-6 in the cytosol. Succinic dehydrogenase (EC 1.3.5.1), encoded by AP009256_1_613.
- Fumarate + Menaquinol6 -> Succinate + Menaquinone6 in the cytosol. fumarate reductase (EC 1.3.5.1), encoded by AP009256_1_613.
- Fumarate [cytosol] + mql7 [extracellular space] <-> Succinate [cytosol] + Menaquinone 7 [extracellular space]. succinate dehydrogenase (menaquinol 7:0 proton) (EC 1.3.5.1), encoded by AP009256_1_613.
- Fumarate [cytosol] + methymenaquinol 7 [extracellular space] -> Succinate [cytosol] + methylmenaquinone 7 [extracellular space]. succinate dehydrogenase (methylmenaquinol 7: 0proton) (EC 1.3.5.1), encoded by AP009256_1_613.
- H+ + ATP + CoA + Itaconate <-> Phosphate + ADP + Itaconyl-CoA in the cytosol. Itaconate:CoA ligase (ADP-forming) (EC 6.2.1.5), encoded by AP009256_1_835 and AP009256_1_836. KEGG R02404; MetaNetX MNXR100884.

Genes: AP009256_1_835, AP009256_1_836, AP009256_1_613